One subsystem of AGORA2 Clostridium botulinum C str Eklund, a genome-scale metabolic model of Clostridium botulinum C str Eklund, version 2.01: 3 reactions and 4 genes.

1. Choline-TMA lyase, EC 4.3.99.4
   Choline => Acetaldehyde + trimethylamine  (cytosol)

2. NADPH protein-disulfide oxidoreductase
   NADP+ + Protein dithiol <=> H+ + NADPH + Protein disulfide  (cytosol)
   Genes: CBC_RS02745

3. triphosphoribosyl-dephospho-CoA synthase
   ATP + Dephospho-CoA + H+ <=> Adenine + 2-(5-triphosphoribosyl)-3-dephospho-CoA  (cytosol)
   Genes: CBC_RS04070 or WP_039255132.1 or CBC_RS02770

Genes: CBC_RS02745, CBC_RS04070, WP_039255132.1, CBC_RS02770

Subsystem: Others